glutamine biosynthesis in an organism or community that the file does not name
Subsystem of Oxford Tomato Core Model (ljs1002/Shameer-et-al-Productivity-potential-of-CAM), a genome-scale metabolic model of an organism or community that the file does not name. It holds 3 reactions and 10 genes.

1. GLUTAMINESYN-RXN:Glutamate--ammonia ligase (GLUTAMINESYN_RXN_c), EC 6.3.1.2
   0.65 ATP + L-Glutamate + NH3 + 0.35 aATP → 0.3 aPi + 0.5 aADP + L-Glutamine + 0.55 H+ + 0.5 ADP + 0.7 Pi  (cytoplasm)
   Genes: (SOLYC10G083830.1) or (SOLYC04G014510.2) or (SOLYC11G011380.1) or (SOLYC01G080280.2) or (SOLYC12G041870.1) or (SOLYC10G083850.1) or (SOLYC05G051250.2) or (SOLYC01G056450.1) or (SOLYC10G083550.1) or (SOLYC06G011330.1)

2. GLUTAMINESYN-RXN:Glutamate--ammonia ligase (GLUTAMINESYN_RXN_m), EC 6.3.1.2
   0.9 ATP + L-Glutamate + NH3 + 0.1 aATP → Pi + 0.8 ADP + L-Glutamine + 0.9 H+ + 0.2 aADP  (mitochondrion)
   Genes: (SOLYC10G083830.1) or (SOLYC04G014510.2) or (SOLYC11G011380.1) or (SOLYC01G080280.2) or (SOLYC12G041870.1) or (SOLYC10G083850.1) or (SOLYC05G051250.2) or (SOLYC01G056450.1) or (SOLYC10G083550.1) or (SOLYC06G011330.1)

3. GLUTAMINESYN-RXN:Glutamate--ammonia ligase (GLUTAMINESYN_RXN_p), EC 6.3.1.2
   0.1 aATP + L-Glutamate + 0.9 ATP + NH3 → 0.8 ADP + 0.2 aADP + 0.9 H+ + Pi + L-Glutamine  (plastid)
   Genes: (SOLYC10G083830.1) or (SOLYC04G014510.2) or (SOLYC11G011380.1) or (SOLYC01G080280.2) or (SOLYC12G041870.1) or (SOLYC10G083850.1) or (SOLYC05G051250.2) or (SOLYC01G056450.1) or (SOLYC10G083550.1) or (SOLYC06G011330.1)